One subsystem of SRR9275086.asm1 (Gibbons-Lab/2021_microbiome_course_data), a genome-scale metabolic model of an organism or community that the file does not name: 14 reactions and 13 genes.
The model file names no subsystems; reactions are grouped by the subsystem or pathway that their identifiers have in BiGG, VMH, KEGG or MetaCyc, so a group may be only a fragment of its pathway.

reaction | equation | compartment | EC | gene rule | PMID
Sedoheptulose 1,7-bisphosphate D-glyceraldehyde-3-phosphate-lyase | Sedoheptulose 1,7-bisphosphate ⇌ Dihydroxyacetone phosphate + D-Erythrose 4-phosphate | cytosol | 4.1.2.13 | k141_47_73 | -
Transaldolase | Glyceraldehyde 3-phosphate + Sedoheptulose 7-phosphate ⇌ D-Erythrose 4-phosphate + D-Fructose 6-phosphate | cytosol | 2.2.1.2 | k141_27_54 | -
Transketolase | D-Erythrose 4-phosphate + D-Xylulose 5-phosphate ⇌ D-Fructose 6-phosphate + Glyceraldehyde 3-phosphate | cytosol | 2.2.1.1 | k141_27_53 | -
Transketolase | Alpha-D-Ribose 5-phosphate + D-Xylulose 5-phosphate ⇌ Glyceraldehyde 3-phosphate + Sedoheptulose 7-phosphate | cytosol | 2.2.1.1 | k141_27_53 | -
Glucose 6-phosphate dehydrogenase | D-Glucose 6-phosphate + NADP+ ⇌ 6-phospho-D-glucono-1,5-lactone + H+ + NADPH | cytosol | 1.1.1.363, 1.1.1.49 | k141_47_651 | -
6-phosphogluconolactonase | 6-phospho-D-glucono-1,5-lactone + H2O → 6-Phospho-D-gluconate + H+ | cytosol | 3.1.1.31 | k141_47_649 or k141_47_651 | -
6-phosphogluconate dehydratase | 6-Phospho-D-gluconate → 2-Dehydro-3-deoxy-D-gluconate 6-phosphate + H2O | cytosol | 4.2.1.12 | k141_47_546 or k141_6_26 | -
2-dehydro-3-deoxy-phosphogluconate aldolase | 2-Dehydro-3-deoxy-D-gluconate 6-phosphate → Glyceraldehyde 3-phosphate + Pyruvate | cytosol | 4.1.2.14, 4.1.2.55 | - | -
Phosphogluconate dehydrogenase | 6-Phospho-D-gluconate + NADP+ → CO2 + NADPH + D-Ribulose 5-phosphate | cytosol | 1.1.1.351, 1.1.1.44 | k141_47_197 or k141_47_648 | -
Ribulose 5-phosphate 3-epimerase | D-Ribulose 5-phosphate ⇌ D-Xylulose 5-phosphate | cytosol | 5.1.3.1 | k141_29_143 | -
Phosphoketolase (xylulose-5-phosphate utilizing) | Phosphate + D-Xylulose 5-phosphate → Acetyl phosphate + Glyceraldehyde 3-phosphate + H2O | cytosol | - | k141_29_34 | -
Ribose-5-phosphate isomerase | Alpha-D-Ribose 5-phosphate ⇌ D-Ribulose 5-phosphate | cytosol | 5.3.1.6 | k141_47_364 | -
Glucose 6 phosphate isomerase | D-Glucose 6-phosphate ⇌ Beta D glucose 6 phosphate | cytosol | 5.1.3.15, 5.3.1.9 | k141_47_236 | -
Beta-D-Glucose-6-phosphate NADP+ 1-oxoreductase | Beta D glucose 6 phosphate + NADP+ → 6-phospho-D-glucono-1,5-lactone + H+ + NADPH | cytosol | 1.1.1.363, 1.1.1.49 | k141_47_651 | -

Genes: k141_47_546, k141_6_26, k141_47_73, k141_47_651, k141_47_236, k141_47_197, k141_47_648, k141_47_649, k141_29_34, k141_29_143, k141_47_364, k141_27_54, k141_27_53

Subsystem: Pentose phosphate pathway